Pathway: Arginine and proline metabolism - Flavobacteriaceae bacterium 3519-10
KEGG pathway fba00330
Organism: Flavobacteriaceae bacterium 3519-10 (Prokaryotes > Bacteria > Bacteroidota > unclassified Flavobacteriaceae)
The steps and any description are KEGG's general ones. This genome's genes are matched to them by orthology.
Class: Metabolism > Amino acid metabolism

[Proline degradation, proline => glutamate (module M00970, complete in this genome)]
1) L-Proline => (S)-1-Pyrroline-5-carboxylate. L-Proline + Quinone <=> (S)-1-Pyrroline-5-carboxylate + Hydroquinone (R01253, EC 1.5.5.2). Catalysed by proline dehydrogenase: FIC_00798.
2) (S)-1-Pyrroline-5-carboxylate <=> L-Glutamate 5-semialdehyde. L-Glutamate 5-semialdehyde <=> (S)-1-Pyrroline-5-carboxylate + H2O (R03314). Non-enzymatic.
3) L-Glutamate 5-semialdehyde => L-Glutamate. L-Glutamate 5-semialdehyde + NADP+ + H2O <=> L-Glutamate + NADPH + H+ (R13148, EC 1.2.1.88). Catalysed by 1-pyrroline-5-carboxylate dehydrogenase: FIC_02392.

[Polyamine biosynthesis, arginine => agmatine => putrescine => spermidine (module M00133, partly present)]
1) L-Arginine => Agmatine. L-Arginine <=> Agmatine + CO2 (R00566, EC 4.1.1.19). Catalysed by arginine decarboxylase: FIC_02265.
2) Agmatine => Putrescine. Agmatine + H2O <=> Putrescine + Urea (R01157, EC 3.5.3.11). Catalysed by agmatinase: FIC_02262.
3) New starting compound: S-Adenosyl-L-methionine => S-Adenosylmethioninamine. Reaction R00178. No gene is listed for this step.
4) S-Adenosylmethioninamine + Putrescine => Spermidine. Reaction R01920. No gene is listed for this step.

[Further reactions]
* N4-Acetylaminobutanal => 4-Acetamidobutanoate. N4-Acetylaminobutanal + NAD+ + H2O <=> 4-Acetamidobutanoate + NADH + H+ (R05050, EC 1.2.1.3). Catalysed by aldehyde dehydrogenase (NAD+): FIC_00788, FIC_01836.
* L-Ornithine <=> L-Glutamate 5-semialdehyde. L-Ornithine + 2-Oxoglutarate <=> L-Glutamate 5-semialdehyde + L-Glutamate (R00667, EC 2.6.1.13). Catalysed by ornithine--oxo-acid transaminase: FIC_02150.
* 4-Aminobutyraldehyde => 4-Aminobutanoate. 4-Aminobutyraldehyde + NADP+ + H2O <=> 4-Aminobutanoate + NADPH + H+ (R01986, EC 1.2.1.3). Catalysed by aldehyde dehydrogenase (NAD+): FIC_00788, FIC_01836.
* 4-Aminobutyraldehyde => 4-Aminobutanoate. 4-Aminobutyraldehyde + NAD+ + H2O <=> 4-Aminobutanoate + NADH + H+ (R02549, EC 1.2.1.3). Catalysed by aldehyde dehydrogenase (NAD+): FIC_00788, FIC_01836.
* L-Glutamate 5-semialdehyde => L-Glutamate. L-Glutamate 5-semialdehyde + NAD+ + H2O <=> L-Glutamate + NADH + H+ (R00245, EC 1.2.1.88). Catalysed by 1-pyrroline-5-carboxylate dehydrogenase: FIC_02392.
* (S)-1-Pyrroline-5-carboxylate => L-Glutamate. (S)-1-Pyrroline-5-carboxylate + NAD+ + 2 H2O <=> L-Glutamate + NADH + H+ (R00707, EC 1.2.1.88). Catalysed by 1-pyrroline-5-carboxylate dehydrogenase: FIC_02392.
* L-4-Hydroxyglutamate semialdehyde => L-erythro-4-Hydroxyglutamate. L-erythro-4-Hydroxyglutamate + NADH + H+ <=> L-4-Hydroxyglutamate semialdehyde + NAD+ + H2O (R05051, EC 1.2.1.88). Catalysed by 1-pyrroline-5-carboxylate dehydrogenase: FIC_02392.
* L-erythro-4-Hydroxyglutamate => (4R)-4-Hydroxy-2-oxoglutarate. L-erythro-4-Hydroxyglutamate + 2-Oxoglutarate <=> (4R)-4-Hydroxy-2-oxoglutarate + L-Glutamate (R05052, EC 2.6.1.1). Catalysed by aspartate aminotransferase: FIC_01345, FIC_01433, FIC_02175.
* L-1-Pyrroline-3-hydroxy-5-carboxylate => L-erythro-4-Hydroxyglutamate. L-1-Pyrroline-3-hydroxy-5-carboxylate + NAD+ + 2 H2O <=> L-erythro-4-Hydroxyglutamate + NADH + H+ (R04444, EC 1.2.1.88). Catalysed by 1-pyrroline-5-carboxylate dehydrogenase: FIC_02392.
* L-1-Pyrroline-3-hydroxy-5-carboxylate => L-erythro-4-Hydroxyglutamate. L-1-Pyrroline-3-hydroxy-5-carboxylate + NADP+ + 2 H2O <=> L-erythro-4-Hydroxyglutamate + NADPH + H+ (R04445, EC 1.2.1.88). Catalysed by 1-pyrroline-5-carboxylate dehydrogenase: FIC_02392.

[Modules complete in this genome]
* Proline degradation, proline => glutamate (M00970)
